Path2Models BMID000000141529: N-Glycan biosynthesis
Organism: Desulfovibrio vulgaris (strain Hildenborough / ATCC 29579 / NCIMB 8303)
1 reaction and 1 gene.
The model assigns no subsystems; reactions are grouped by the KEGG pathway of their KEGG reaction, so a group may be only a fragment of its pathway. Arrows are two-way because the pipeline did not curate directions.

1. R05976_c (MNXR36248_i), EC 2.4.99.18
   Dolichyl diphosphate + MNXM9288 ⇌ Protein asparagine + MNXM9308  (intracellular)
   Genes: DVU1252